# Cardiolipin Biosynthesis CL(i-14:0/i-16:0/i-14:0/i-17:0) (SMP0063110, PW064069)

Organism: Homo sapiens
Category: Disease

## Steps
1. NADH + Dihydroxyacetone phosphate + Hydrogen Ion => NAD + Glycerol 3-phosphate; catalyst: Glycerol-3-phosphate dehydrogenase [NAD(+)], cytoplasmic (GPD1)
2. Isotetradecanoyl-CoA + Glycerol 3-phosphate => Coenzyme A + LPA(i-14:0/0:0); catalyst: Glycerol-3-phosphate acyltransferase 1, mitochondrial (GPAM)
3. LPA(i-14:0/0:0) + Isohexadecanoyl-CoA => Coenzyme A + PA(i-14:0/i-16:0); catalyst: 1-acyl-sn-glycerol-3-phosphate acyltransferase epsilon (AGPAT5)
4. Cytidine triphosphate + PA(i-14:0/i-16:0) => CDP-DG(i-14:0/i-16:0) + Pyrophosphate; catalyst: Phosphatidate cytidylyltransferase 2 (CDS2); EC 2.7.7.41
5. CDP-DG(i-14:0/i-16:0) + Glycerol 3-phosphate => Cytidine monophosphate + PGP(i-14:0/i-16:0); catalyst: CDP-diacylglycerol--glycerol-3-phosphate 3-phosphatidyltransferase, mitochondrial (PGS1); EC 2.7.8.5
6. Water + PGP(i-14:0/i-16:0) => PG(i-14:0/i-16:0) + Phosphate; catalyst: Phosphatidylglycerophosphatase and protein-tyrosine phosphatase 1 (PTPMT1)
7. PG(i-14:0/i-16:0) + CDP-DG(i-14:0/i-17:0) => Cytidine monophosphate + CL(i-14:0/i-16:0/i-14:0/i-17:0); catalyst: Cardiolipin synthase (CRLS1)

## Linked pathways
Glycolysis via Dihydroxyacetone phosphate

## Proteins
Phosphatidate cytidylyltransferase 2 (CDS2, O95674); Cardiolipin synthase (CRLS1, Q9UJA2); CDP-diacylglycerol--glycerol-3-phosphate 3-phosphatidyltransferase, mitochondrial (PGS1, Q32NB8); Glycerol-3-phosphate acyltransferase 1, mitochondrial (GPAM, Q9HCL2); Glycerol-3-phosphate dehydrogenase [NAD(+)], cytoplasmic (GPD1, P21695); Phosphatidylglycerophosphatase and protein-tyrosine phosphatase 1 (PTPMT1, Q8WUK0); 1-acyl-sn-glycerol-3-phosphate acyltransferase epsilon (AGPAT5, Q9NUQ2)

## Metabolites
CDP-DG(i-14:0/i-16:0); CDP-DG(i-14:0/i-17:0); CL(i-14:0/i-16:0/i-14:0/i-17:0); Coenzyme A; Cytidine monophosphate; Cytidine triphosphate; Dihydroxyacetone phosphate; Glycerol 3-phosphate; Hydrogen Ion; Isohexadecanoyl-CoA; Isotetradecanoyl-CoA; LPA(i-14:0/0:0); NAD; NADH; PA(i-14:0/i-16:0); PG(i-14:0/i-16:0); PGP(i-14:0/i-16:0); Phosphate; Pyrophosphate; Water

## Description
Cardiolipin (CL) is an important component of the inner mitochondrial membrane where it constitutes about 20% of the total lipid composition. It is essential for the optimal function of numerous enzymes that are involved in mitochondrial energy metabolism. (Wikipedia) Cardiolipin biosynthesis occurs mainly in the mitochondria, but there also exists an alternative synthesis route for CDP-diacylglycerol that takes place in the endoplasmic reticulum. This second route may supplement this pathway. All membrane-localized enzymes are coloured dark green in the image. First, dihydroxyacetone phosphate (or glycerone phosphate) from glycolysis is used by the cytosolic enzyme glycerol-3-phosphate dehydrogenase [NAD(+)] to synthesize sn-glycerol 3-phosphate. Second, the mitochondrial outer membrane enzyme glycerol-3-phosphate acyltransferase esterifies an acyl-group to the sn-1 position of sn-glycerol 3-phosphate to form 1-acyl-sn-glycerol 3-phosphate (lysophosphatidic acid or LPA). Third, the enzyme 1-acyl-sn-glycerol-3-phosphate acyltransferase converts LPA into phosphatidic acid (PA or 1,2-diacyl-sn-glycerol 3-phosphate) by esterifying an acyl-group to the sn-2 position of the glycerol backbone. PA is then transferred to the inner mitochondrial membrane to continue cardiolipin synthesis. Fourth, magnesium-dependent phosphatidate cytidylyltransferase catalyzes the conversion of PA into CDP-diacylglycerol. Fifth, CDP-diacylglycerol--glycerol-3-phosphate 3-phosphatidyltransferase synthesizes phosphatidylglycerophosphate (PGP). Sixth, phosphatidylglycerophosphatase and protein-tyrosine phosphatase dephosphorylates PGP to form phosphatidylglycerol (PG). Last, cardiolipin synthase catalyzes the synthesis of cardiolipin by transferring a phosphatidyl group from a second CDP-diacylglycerol to PG. It requires a divalent metal cation cofactor. Newly synthesized cardiolipins undergo remodeling, a process carried out by the enzyme tafazzin. A mutated tafazzin gene disrupts this post-synthetic remodeling and causes Barth syndrome (BTHS), an X-linked human disease (PMID: 16973164). BTHS patients seem to lack acyl specificity and consequently, many potential cardiolipin species can exist (PMID: 16226238).

## References
PMID 16678169, PMID 21173190, PMID 22409430, PMID 18238778, PMID 16460752, PMID 24549054, PMID 7772607, PMID 14702039, PMID 17974005